# Terpenoid backbone biosynthesis - Burkholderia sp. MS389
KEGG pathway burm00900
Organism: Burkholderia sp. MS389 (Prokaryotes > Bacteria > Betaproteobacteria > Burkholderia)
Genes are placed on KEGG's reference pathway by orthology. The organism may not use every step.
Only part of this genome's gene assignments is listed here.
Class: Metabolism > Metabolism of terpenoids and polyketides

C5 isoprenoid biosynthesis, non-mevalonate pathway (module M00096, partly present)
1) D-Glyceraldehyde 3-phosphate + Pyruvate <=> 1-Deoxy-D-xylulose 5-phosphate. Pyruvate + D-Glyceraldehyde 3-phosphate <=> 1-Deoxy-D-xylulose 5-phosphate + CO2 (R05636, EC 2.2.1.7). Catalysed by 1-deoxy-D-xylulose-5-phosphate synthase: GJG85_28800.
2) 1-Deoxy-D-xylulose 5-phosphate => 2-C-Methyl-D-erythritol 4-phosphate. 2-C-Methyl-D-erythritol 4-phosphate + NADP+ <=> 1-Deoxy-D-xylulose 5-phosphate + NADPH + H+ (R05688, EC 1.1.1.267). Catalysed by 1-deoxy-D-xylulose-5-phosphate reductoisomerase: GJG85_10615.
3) 2-C-Methyl-D-erythritol 4-phosphate => 4-(Cytidine 5'-diphospho)-2-C-methyl-D-erythritol. 2-C-Methyl-D-erythritol 4-phosphate + CTP <=> 4-(Cytidine 5'-diphospho)-2-C-methyl-D-erythritol + Diphosphate (R05633, EC 2.7.7.60). Catalysed by 2-C-methyl-D-erythritol 4-phosphate cytidylyltransferase: GJG85_10285.
4) 4-(Cytidine 5'-diphospho)-2-C-methyl-D-erythritol => 2-Phospho-4-(cytidine 5'-diphospho)-2-C-methyl-D-erythritol. 4-(Cytidine 5'-diphospho)-2-C-methyl-D-erythritol + ATP <=> 2-Phospho-4-(cytidine 5'-diphospho)-2-C-methyl-D-erythritol + ADP (R05634, EC 2.7.1.148). Catalysed by 4-diphosphocytidyl-2-C-methyl-D-erythritol kinase: ispE (GJG85_14850).
5) 2-Phospho-4-(cytidine 5'-diphospho)-2-C-methyl-D-erythritol => 2-C-Methyl-D-erythritol 2,4-cyclodiphosphate. 2-Phospho-4-(cytidine 5'-diphospho)-2-C-methyl-D-erythritol <=> 2-C-Methyl-D-erythritol 2,4-cyclodiphosphate + CMP (R05637, EC 4.6.1.12). Catalysed by 2-C-methyl-D-erythritol 2,4-cyclodiphosphate synthase: GJG85_10280.
6) 2-C-Methyl-D-erythritol 2,4-cyclodiphosphate => 1-Hydroxy-2-methyl-2-butenyl 4-diphosphate. 2-C-Methyl-D-erythritol 2,4-cyclodiphosphate + 2 Reduced ferredoxin <=> 1-Hydroxy-2-methyl-2-butenyl 4-diphosphate + H2O + 2 Oxidized ferredoxin (R08689, EC 1.17.7.1). Catalysed by (E)-4-hydroxy-3-methylbut-2-enyl-diphosphate synthase: ispG (GJG85_09340). Alternatively: 1-Hydroxy-2-methyl-2-butenyl 4-diphosphate + H2O + Oxidized flavodoxin <=> 2-C-Methyl-D-erythritol 2,4-cyclodiphosphate + Reduced flavodoxin (R10859, EC 1.17.7.3). Catalysed by (E)-4-hydroxy-3-methylbut-2-enyl-diphosphate synthase: ispG.
7) 1-Hydroxy-2-methyl-2-butenyl 4-diphosphate => Isopentenyl diphosphate. 1-Hydroxy-2-methyl-2-butenyl 4-diphosphate + 2 Reduced ferredoxin + 2 H+ <=> Isopentenyl diphosphate + 2 Oxidized ferredoxin + H2O (R05884, EC 1.17.7.4). Catalysed by 4-hydroxy-3-methylbut-2-en-1-yl diphosphate reductase: ispH (GJG85_13330), ispH (GJG85_24935).
8) Isopentenyl diphosphate <=> Dimethylallyl diphosphate. Reaction R01123.

C10-C20 isoprenoid biosynthesis, bacteria (module M00364, partly present)
1) Dimethylallyl diphosphate + Isopentenyl diphosphate => Geranyl diphosphate. Dimethylallyl diphosphate + Isopentenyl diphosphate <=> Diphosphate + Geranyl diphosphate (R01658, EC 2.5.1.1). Catalysed by farnesyl diphosphate synthase: GJG85_28795.
2) Geranyl diphosphate + Isopentenyl diphosphate => trans,trans-Farnesyl diphosphate. Geranyl diphosphate + Isopentenyl diphosphate <=> Diphosphate + trans,trans-Farnesyl diphosphate (R02003, EC 2.5.1.10). Catalysed by farnesyl diphosphate synthase: GJG85_28795.
3) trans,trans-Farnesyl diphosphate + Isopentenyl diphosphate => Geranylgeranyl diphosphate. Reaction R02061.

Further reactions
- Acetyl-CoA <=> Acetoacetyl-CoA. 2 Acetyl-CoA <=> CoA + Acetoacetyl-CoA (R00238, EC 2.3.1.9). Catalysed by acetyl-CoA C-acetyltransferase: GJG85_09230, GJG85_14705, GJG85_29895, GJG85_30355.
- trans-Anhydromevalonate 5-phosphate => Isopentenyl phosphate. trans-Anhydromevalonate 5-phosphate <=> Isopentenyl phosphate + CO2 (R12895, EC 4.1.1.126). Catalysed by flavin prenyltransferase: GJG85_02560.
- Geranyl diphosphate + Isopentenyl diphosphate => 2-cis,6-trans-Farnesyl diphosphate. Geranyl diphosphate + Isopentenyl diphosphate <=> 2-cis,6-trans-Farnesyl diphosphate + Diphosphate (R08528, EC 2.5.1.68). Catalysed by short-chain Z-isoprenyl diphosphate synthase: uppS (GJG85_21310).
- 1-Hydroxy-2-methyl-2-butenyl 4-diphosphate => Dimethylallyl diphosphate. Dimethylallyl diphosphate + 2 Oxidized ferredoxin + H2O <=> 1-Hydroxy-2-methyl-2-butenyl 4-diphosphate + 2 Reduced ferredoxin + 2 H+ (R08210, EC 1.17.7.4). Catalysed by 4-hydroxy-3-methylbut-2-en-1-yl diphosphate reductase: ispH.
- trans,trans-Farnesyl diphosphate => di-trans,poly-cis-Undecaprenyl diphosphate. trans,trans-Farnesyl diphosphate + 8 Isopentenyl diphosphate <=> di-trans,poly-cis-Undecaprenyl diphosphate + 8 Diphosphate (R06447, EC 2.5.1.31). Catalysed by undecaprenyl diphosphate synthase: uppS (GJG85_10625).
- trans,trans-Farnesyl diphosphate => all-trans-Octaprenyl diphosphate. trans,trans-Farnesyl diphosphate + 5 Isopentenyl diphosphate <=> all-trans-Octaprenyl diphosphate + 5 Diphosphate (R09248, EC 2.5.1.90). Catalysed by octaprenyl-diphosphate synthase: GJG85_02965.
- S-Farnesyl protein => Protein C-terminal S-farnesyl-L-cysteine. S-Farnesyl protein + H2O <=> Protein C-terminal S-farnesyl-L-cysteine + Peptide (R09845, EC 3.4.24.84). Catalysed by STE24 endopeptidase: GJG85_05345.
